Gut microbiome atlas model msp_0063: Histidine metabolism
Organism: Bacteroides clarus (metagenomic species pangenome msp_0063)
15 reactions.
The model file names no subsystems; reactions are grouped by the subsystem or pathway that their identifiers have in BiGG, VMH, KEGG or MetaCyc, so a group may be only a fragment of its pathway.

1. N-Formyl-L-glutamate amidohydrolase (rxn00375), EC 3.5.1.68
   H2O + N-Formyl-L-glutamate <=> L-Glutamate + Formate  (cytosol)

2. 5-Formiminotetrahydrofolate:L-glutamate N-formiminotransferase (rxn01641), EC 2.1.2.5
   L-Glutamate + 5-Formiminotetrahydrofolate <=> Tetrahydrofolate + N-Formimino-L-glutamate  (cytosol)

3. 5-Amino-2-oxopentanoate:2-oxoglutarate aminotransferase (rxn02320), EC 2.6.1.9
   2-Oxoglutarate + L-histidinol-phosphate <=> L-Glutamate + imidazole acetol-phosphate  (cytosol)

4. 1-(5-Phospho-D-ribosyl)-ATP:pyrophosphate phosphoribosyl-transferase (rxn00789), EC 2.4.2.17
   ATP + PRPP => PPi + Phosphoribosyl-ATP  (cytosol)

5. Phosphoribosyl-ATP pyrophosphohydrolase (rxn02834), EC 3.6.1.31
   H2O + Phosphoribosyl-ATP => PPi + Phosphoribosyl-AMP  (cytosol)

6. 1-(5-phospho-D-ribosyl)-AMP 1,6-hydrolase (rxn02835), EC 3.5.4.19
   H2O + Phosphoribosyl-AMP <=> phosphoribosylformiminoaicar-phosphate  (cytosol)

7. N-(5'-Phospho-D-ribosylformimino)-5-amino-1- (rxn03175), EC 5.3.1.16
   phosphoribosylformiminoaicar-phosphate <=> phosphoribulosylformimino-AICAR-phosphate  (cytosol)

8. Imidazole-glycerol-3-phosphate synthase (rxn03135), EC 2.4.2.-, 4.1.3.-, 4.3.2.10
   L-Glutamine + phosphoribulosylformimino-AICAR-phosphate => L-Glutamate + H+ + D-erythro-imidazol-glycerol-phosphate + AICAR  (cytosol)

9. D-erythro-1-(Imidazol-4-yl)glycerol 3-phosphate hydro-lyase (rxn02473), EC 4.2.1.19
   D-erythro-imidazol-glycerol-phosphate => H2O + imidazole acetol-phosphate  (cytosol)

10. Nalpha-(beta-alanyl)-L-histidine hydrolase (rxn00865), EC 3.4.13.3, 3.4.13.20
   H2O + Carnosine <=> beta-Alanine + L-Histidine  (cytosol)

11. L-Histidine ammonia-lyase (rxn00867), EC 4.3.1.3
   L-Histidine <=> NH3 + Urocanate  (cytosol)

12. 4-imidazolone-5-propanoate amidohydrolase (rxn01642), EC 3.5.2.7
   H2O + 4-Imidazolone-5-propanoate => N-Formimino-L-glutamate  (cytosol)

13. 4,5-Dihydro-4-oxo-5-imidazolepropanoate hydro-lyase (rxn02085), EC 4.2.1.49
   4-Imidazolone-5-propanoate => H2O + Urocanate  (cytosol)

14. L-Histidinol-phosphate phosphohydrolase (rxn02160), EC 3.1.3.15
   H2O + L-histidinol-phosphate => Phosphate + H+ + L-Histidinol  (cytosol)

15. Imidazole acetaldehyde:NAD+ oxidoreductase (rxn02853), EC 1.2.1.3
   H2O + NAD + Imidazole acetaldehyde => NADH + 2 H+ + 4-Imidazoleacetate  (cytosol)